Fatty acid elongation in an organism or community that the file does not name
Subsystem of TannulataAnkara (maureencarey/paradigm), a genome-scale metabolic model of an organism or community that the file does not name. It holds 7 reactions and 2 genes.
The model file names no subsystems; reactions are grouped by the subsystem or pathway that their identifiers have in BiGG, VMH, KEGG or MetaCyc, so a group may be only a fragment of its pathway.

1. B-ketoacyl synthetase (palmitate, n-C16:0), EC 2.3.1.41, 2.3.1.85
   Acetyl-CoA + 20 H+ + 7 Malonyl CoA C24H33N7O19P3S + 14 Nicotinamide adenine dinucleotide phosphate - reduced -> 7 CO2 + 8 Coenzyme A + 6 H2O + Hexadecanoate (n-C16:0) + 14 Nicotinamide adenine dinucleotide phosphate  (cytosol)
   Genes: TA10925-t26_1-p1

2. Fatty acyl CoA synthase  n C80CoA   lumped reaction, EC 2.3.1.86
   Acetyl-CoA + 9 H+ + 3 Malonyl CoA C24H33N7O19P3S + 6 Nicotinamide adenine dinucleotide phosphate - reduced -> 3 CO2 + 3 Coenzyme A + 3 H2O + 6 Nicotinamide adenine dinucleotide phosphate + Octanoyl-CoA (n-C8:0CoA)  (cytosol)
   Genes: TA19910-t26_1-p1

3. Fatty acyl CoA synthase  n C100CoA, EC 2.3.1.86
   3 H+ + Malonyl CoA C24H33N7O19P3S + 2 Nicotinamide adenine dinucleotide phosphate - reduced + Octanoyl-CoA (n-C8:0CoA) -> CO2 + Coenzyme A + Decanoyl-CoA (n-C10:0CoA) + H2O + 2 Nicotinamide adenine dinucleotide phosphate  (cytosol)
   Genes: TA19910-t26_1-p1

4. Fatty acyl CoA synthase  n C120CoA, EC 2.3.1.86
   Decanoyl-CoA (n-C10:0CoA) + 3 H+ + Malonyl CoA C24H33N7O19P3S + 2 Nicotinamide adenine dinucleotide phosphate - reduced -> CO2 + Coenzyme A + Dodecanoyl-CoA (n-C12:0CoA) + H2O + 2 Nicotinamide adenine dinucleotide phosphate  (cytosol)
   Genes: TA19910-t26_1-p1

5. Fatty acyl CoA synthase  n C140CoA, EC 2.3.1.86
   Dodecanoyl-CoA (n-C12:0CoA) + 3 H+ + Malonyl CoA C24H33N7O19P3S + 2 Nicotinamide adenine dinucleotide phosphate - reduced -> CO2 + Coenzyme A + H2O + 2 Nicotinamide adenine dinucleotide phosphate + Tetradecanoyl-CoA (n-C14:0CoA)  (cytosol)
   Genes: TA19910-t26_1-p1

6. Fatty acyl CoA synthase  n C160CoA, EC 2.3.1.86
   3 H+ + Malonyl CoA C24H33N7O19P3S + 2 Nicotinamide adenine dinucleotide phosphate - reduced + Tetradecanoyl-CoA (n-C14:0CoA) -> CO2 + Coenzyme A + H2O + 2 Nicotinamide adenine dinucleotide phosphate + Palmitoyl-CoA (n-C16:0CoA)  (cytosol)
   Genes: TA19910-t26_1-p1

7. Fatty acyl CoA synthase  n C180CoA, EC 2.3.1.86
   3 H+ + Malonyl CoA C24H33N7O19P3S + 2 Nicotinamide adenine dinucleotide phosphate - reduced + Palmitoyl-CoA (n-C16:0CoA) -> CO2 + Coenzyme A + H2O + 2 Nicotinamide adenine dinucleotide phosphate + Stearoyl-CoA (n-C18:0CoA)  (cytosol)
   Genes: TA19910-t26_1-p1